A KEGG organism pathway
Organism: Thermoclostridium stercorarium subsp. stercorarium DSM 8532 (Prokaryotes > Bacteria > Clostridia > Thermoclostridium)
Genes are placed on KEGG's reference pathway by orthology. The organism may not use every step.

## Reactions
Sulfate => Adenylyl sulfate. ATP + Sulfate <=> Diphosphate + Adenylyl sulfate (R00529, EC 2.7.7.4). Catalysed by bifunctional enzyme CysN/CysC: nodQ (Cst_c01830); sulfate adenylyltransferase subunit 2: cysD (Cst_c01820).
Adenylyl sulfate => 3'-Phosphoadenylyl sulfate. ATP + Adenylyl sulfate <=> ADP + 3'-Phosphoadenylyl sulfate (R00509, EC 2.7.1.25). Catalysed by adenylylsulfate kinase: cysC (Cst_c02530); bifunctional enzyme CysN/CysC: nodQ.
Hydrogen sulfide => L-Cysteine. O-Acetyl-L-serine + Hydrogen sulfide <=> L-Cysteine + Acetate (R00897, EC 2.5.1.47). Catalysed by cysteine synthase: cysK (Cst_c19740).

Name of this pathway: Sulfur cycle - Thermoclostridium stercorarium subsp. stercorarium DSM 8532
KEGG pathway css01320
Class: Pathway map

Sulfur is one of the six most common chemical elements CHNOPS that constitute living organisms. This map shows a biogeochemical cycle of sulfur compounds and how different microorganisms are responsible for chemical transformations under different environments including atmospheric, hydrospheric and lithospheric environments. Details of chemical reactions and responsible enzymes are shown in map00920 for Sulfur metabolism. Here chemical transformations are represented by KEGG modules, including sulfur reduction from elemental sulfur to hydrogen sulfide by sulfur-reducing bacteria and archaea, sulfide oxidation from hydrogen sulfide to elemental sulfur by sulfur-oxidizing phototrophs, sulfur oxidataion from thiosulfate to sulfate by sulfur-oxidizing chemotrophs, dissimilatory sulfate reduction by sulfate-reducing bacteria and archaea, and assimilatory sulfate reduction by both prokaryotes and eukaryotes excluding animals.

## Modules complete in this genome
Cysteine biosynthesis, serine => cysteine (M00021)
